# Toluene degradation - Yersinia pseudotuberculosis IP 32953 (serotype I)
KEGG pathway yps00623
Organism: Yersinia pseudotuberculosis IP 32953 (serotype I) (Prokaryotes > Bacteria > Enterobacteria > Yersinia)
The steps and any description are KEGG's general ones. This genome's genes are matched to them by orthology.
Class: Metabolism > Xenobiotics biodegradation and metabolism

Reactions
3-Chloro-2-methyldienelactone => 3-Chloro-2-methylmaleylacetate. 3-Chloro-2-methyldienelactone + H2O <=> 3-Chloro-2-methylmaleylacetate (R09220, EC 3.1.1.45). Catalysed by carboxymethylenebutenolidase: YPTB0249.
2-Chloro-5-methyl-cis-dienelactone => 2-Chloro-5-methylmaleylacetate. 2-Chloro-5-methyl-cis-dienelactone + H2O <=> 2-Chloro-5-methylmaleylacetate (R09222, EC 3.1.1.45). Catalysed by carboxymethylenebutenolidase: YPTB0249.
